Path2Models BMID000000141694: Xylene degradation
Organism: Methanoplanus petrolearius (strain DSM 11571 / OCM 486 / SEBR 4847)
1 reaction and 2 genes.
The model assigns no subsystems; reactions are grouped by the KEGG pathway of their KEGG reaction, so a group may be only a fragment of its pathway. Arrows are two-way because the pipeline did not curate directions.

reaction | equation | compartment | EC | gene rule | PMID
MNXR353_i: acetaldehyde:NAD+ oxidoreductase (CoA-acetylating) | H(+) + NADH(2-) + acetyl-CoA(4-) ⇌ CoA + acetaldehyde + NAD(+) | intracellular | 1.2.1.10 | MetaCyc_GHOF_1993_MONOMER or MetaCyc_GHOF_2621_MONOMER | -

Genes: MetaCyc_GHOF_1993_MONOMER, MetaCyc_GHOF_2621_MONOMER